One subsystem of Gut microbiome atlas model msp_0974c, a genome-scale metabolic model of Gemella sanguinis (metagenomic species pangenome msp_0974c): 33 reactions.
The model file names no subsystems; reactions are grouped by the subsystem or pathway that their identifiers have in BiGG, VMH, KEGG or MetaCyc, so a group may be only a fragment of its pathway.

1. Acetyl-CoA:carbon-dioxide ligase (ADP-forming), EC 6.4.1.2
   ATP + Acetyl-CoA + H2CO3 ⇌ ADP + Phosphate + H+ + Malonyl-CoA  (cytosol)

2. (3R)-3-Hydroxybutanoyl-[acyl-carrier-protein] hydro-lyase, EC 4.2.1.58
   (R)-3-Hydroxybutanoyl-[acyl-carrier protein] ⇌ H2O + But-2-enoyl-[acyl-carrier protein]  (cytosol)

3. Butyryl-[acyl-carrier protein]:malonyl-CoA, EC 1.3.1.9, 2.3.1.86
   NADH + H+ + But-2-enoyl-[acyl-carrier protein] → NAD + Butyryl-ACP  (cytosol)

4. (3R)-3-Hydroxypalmitoyl-[acyl-carrier-protein]:NADP+ oxidoreductase, EC 1.1.1.100, 2.3.1.85, 2.3.1.86
   NADPH + H+ + 3-oxohexadecanoyl-acp → NADP + R-3-hydroxypalmitoyl-acyl-carrierprotein-  (cytosol)

5. (3R)-3-Hydroxypalmitoyl-[acyl-carrier-protein] hydro-lyase, EC 2.3.1.85, 2.3.1.86, 4.2.1.61
   R-3-hydroxypalmitoyl-acyl-carrierprotein- ⇌ H2O + (2E)-Hexadecenoyl-[acp]  (cytosol)

6. Hexadecanoyl-[acyl-carrier protein]:malonyl-CoA, EC 1.3.1.9, 2.3.1.86
   NADH + H+ + (2E)-Hexadecenoyl-[acp] → NAD + hexadecanoyl-acp  (cytosol)

7. Oleoyl-[acyl-carrier-protein] hydrolase, EC 2.3.1.85, 3.1.2.14
   H2O + hexadecanoyl-acp → H+ + Palmitate + ACP  (cytosol)

8. Palmitate:CoA ligase (AMP-forming), EC 6.2.1.3
   ATP + CoA + H+ + Palmitate → PPi + AMP + Palmitoyl-CoA  (cytosol)

9. (3R)-3-Hydroxyhexanoyl-[acyl-carrier-protein]:NADP+ oxidoreductase, EC 1.1.1.100, 2.3.1.85, 2.3.1.86
   NADPH + H+ + 3-Oxohexanoyl-[acp] → NADP + D-3-Hydroxyhexanoyl-[acp]  (cytosol)

10. (3R)-3-Hydroxybutanoyl-[acyl-carrier-protein] hydro-lyase, EC 2.3.1.85, 2.3.1.86, 4.2.1.58
   D-3-Hydroxyhexanoyl-[acp] ⇌ H2O + (2E)-Hexenoyl-[acp]  (cytosol)

11. Hexanoyl-[acyl-carrier protein]:malonyl-CoA, EC 1.3.1.9, 2.3.1.86
   NADH + H+ + (2E)-Hexenoyl-[acp] → NAD + Hexanoyl-ACP  (cytosol)

12. (3R)-3-Hydroxydecanoyl-[acyl-carrier-protein]:NADP+ oxidoreductase, EC 1.1.1.100, 2.3.1.85, 2.3.1.86
   NADPH + H+ + 3-oxodecanoyl-acp → NADP + (R)-3-Hydroxydecanoyl-[acyl-carrier protein]  (cytosol)

13. (3R)-3-Hydroxybutanoyl-[acyl-carrier-protein] hydro-lyase, EC 2.3.1.85, 2.3.1.86, 4.2.1.58, 4.2.1.60, 4.2.1.61
   (R)-3-Hydroxydecanoyl-[acyl-carrier protein] ⇌ H2O + (2E)-Decenoyl-[acp]  (cytosol)

14. Decanoyl-[acyl-carrier protein]:malonyl-CoA, EC 1.3.1.9, 2.3.1.86
   NADH + H+ + (2E)-Decenoyl-[acp] → NAD + Decanoyl-ACP  (cytosol)

15. fatty-acyl-ACP hydrolase, EC 3.1.2.14, 3.1.2.-
   H2O + Decanoyl-ACP → H+ + Decanoate + ACP  (cytosol)

16. (3R)-3-Hydroxybutanoyl-[acyl-carrier protein]:NADP+ oxidoreductase, EC 1.1.1.100, 2.3.1.85, 2.3.1.86
   NADP + (R)-3-Hydroxybutanoyl-[acyl-carrier protein] ⇌ NADPH + H+ + Acetoacetyl-ACP  (cytosol)

17. (3R)-3-Hydroxydodecanoyl-[acyl-carrier-protein]:NADP+ oxidoreductase, EC 1.1.1.100, 2.3.1.85, 2.3.1.86
   NADPH + H+ + 3-oxododecanoyl-acp → NADP + D-3-Hydroxydodecanoyl-[acp]  (cytosol)

18. (3R)-3-Hydroxybutanoyl-[acyl-carrier-protein] hydro-lyase, EC 2.3.1.85, 2.3.1.86, 4.2.1.58, 4.2.1.60, 4.2.1.61
   D-3-Hydroxydodecanoyl-[acp] ⇌ H2O + (2E)-Dodecenoyl-[acp]  (cytosol)

19. Dodecanoyl-[acyl-carrier protein]:malonyl-CoA, EC 1.3.1.9, 2.3.1.86
   NADH + H+ + (2E)-Dodecenoyl-[acp] → NAD + Dodecanoyl-ACP  (cytosol)

20. Dodecanoyl-[acyl-carrier-protein] hydrolase, EC 3.1.2.21, 3.1.2.14
   H2O + Dodecanoyl-ACP → H+ + ddca + ACP  (cytosol)

21. (3R)-3-Hydroxyoctanoyl-[acyl-carrier-protein]:NADP+ oxidoreductase, EC 1.1.1.100, 2.3.1.85, 2.3.1.86
   NADPH + H+ + 3-oxooctanoyl-acp → NADP + (R)-3-Hydroxyoctanoyl-[acyl-carrier protein]  (cytosol)

22. (3R)-3-Hydroxybutanoyl-[acyl-carrier-protein] hydro-lyase, EC 2.3.1.85, 2.3.1.86, 4.2.1.58, 4.2.1.59, 4.2.1.61
   (R)-3-Hydroxyoctanoyl-[acyl-carrier protein] ⇌ H2O + (2E)-Octenoyl-[acp]  (cytosol)

23. Octanoyl-[acyl-carrier protein]:malonyl-CoA, EC 1.3.1.9, 2.3.1.86
   NADH + H+ + (2E)-Octenoyl-[acp] → NAD + Octanoyl-ACP  (cytosol)

24. fatty-acyl-ACP hydrolase, EC 3.1.2.14, 3.1.2.-
   H2O + Octanoyl-ACP → H+ + octanoate + ACP  (cytosol)

25. (3R)-3-Hydroxytetradecanoyl-[acyl-carrier-protein]:NADP+, EC 1.1.1.100, 2.3.1.85, 2.3.1.86
   NADPH + H+ + 3-oxotetradecanoyl-acp → NADP + HMA  (cytosol)

26. (3R)-3-Hydroxypalmitoyl-[acyl-carrier-protein] hydro-lyase, EC 2.3.1.85, 2.3.1.86, 4.2.1.61
   HMA ⇌ H2O + (2E)-Tetradecenoyl-[acp]  (cytosol)

27. Tetradecanoyl-[acyl-carrier protein]:malonyl-CoA, EC 1.3.1.9, 2.3.1.86
   NADH + H+ + (2E)-Tetradecenoyl-[acp] → NAD + Myristoyl-ACP  (cytosol)

28. fatty-acyl-ACP hydrolase, EC 3.1.2.14
   H2O + Myristoyl-ACP → H+ + Myristic acid + ACP  (cytosol)

29. Oleoyl-[acyl-carrier-protein] hydrolase, EC 3.1.2.14
   H2O + Octadecenoyl-ACP → H+ + Oleate + ACP  (cytosol)

30. 3oxoacyl-acp reductase (c18:0), EC 1.1.1.100
   NADPH + H+ + 3-Oxostearoyl-[acp] → NADP + 3-Hydroxystearoyl-[acp]  (cytosol)

31. 3hydroxyacyl-acp dehydratase (c18:0), EC 4.2.1.-
   H2O + (2E)-Octadecenoyl-[acp] → 3-Hydroxystearoyl-[acp]  (cytosol)

32. rxn07579, EC 1.3.1.-
   NADH + H+ + (2E)-Octadecenoyl-[acp] → NAD + Stearoyl-[acyl-carrier protein]  (cytosol)

33. fatty-acyl-ACP hydrolase, EC 3.1.2.14
   H2O + Octadecanoyl-ACP → H+ + ocdca + ACP  (cytosol)

Subsystem: Fatty acid biosynthesis